EMBL GEMs Staphylococcus xylosus HKUOPL8: Cysteine Metabolism
Organism: Staphylococcus xylosus HKUOPL8
10 reactions and 16 genes.
The model file names no subsystems; reactions are grouped by the subsystem or pathway that their identifiers have in BiGG, VMH, KEGG or MetaCyc, so a group may be only a fragment of its pathway.

reaction | equation | compartment | EC | gene rule | PMID
Alanyl aminopeptidase (cys-gly) | Cys-Gly + H2O → L-Cysteine + Glycine | cytosol | 3.4.13.18 | DYA11_RS06270 [WP_029377126_1] or WP_029377222.1 or DYA11_RS09495 [WP_029377559_1] | -
Cysteine Desulfhydrase | L-Cysteine + H2O → Hydrogen sulfide + Ammonium + Pyruvate | cytosol | 4.4.1.8 | WP_038679163.1 | -
Cysteine synthase | O-Acetyl-L-serine + Hydrogen sulfide → Acetate + L-Cysteine + H+ | cytosol | 2.5.1.65 | DYA11_RS01630 [WP_029378131_1] or cysK [WP_038678794_1] or WP_038679202.1 | -
Cysteine desulfurase | L-Cysteine → L-Alanine + Sulfur | cytosol | - | DYA11_RS06270 [WP_029377126_1] | -
Sulfate adenyltransferase | ATP + GTP + H2O + Sulfate → Adenosine 5'-phosphosulfate + GDP + Phosphate + Diphosphate | cytosol | 2.7.7.4 | tuf [WP_029377925_1] | -
Adenylyl-sulfate kinase | Adenosine 5'-phosphosulfate + ATP → ADP + H+ + 3'-Phosphoadenylyl sulfate | cytosol | 2.7.1.25 | cysC [WP_029378775_1] or WP_038679419.1 | -
Phosphoadenylyl-sulfate reductase (thioredoxin) | 3'-Phosphoadenylyl sulfate + Reduced thioredoxin → 2 H+ + Adenosine 3',5'-bisphosphate + Sulfite + Oxidized thioredoxin | cytosol | 1.8.4.8 | trxA [WP_017724191_1] or DYA11_RS12820 [WP_029378767_1] | -
3',5'-bisphosphate nucleotidase | H2O + Adenosine 3',5'-bisphosphate → AMP + Phosphate | cytosol | 3.1.3.7 | - | -
Sulfite reductase  NADPH2 | 5 H+ + 3 Nicotinamide adenine dinucleotide phosphate - reduced + Sulfite → 3 H2O + Hydrogen sulfide + 3 Nicotinamide adenine dinucleotide phosphate | cytosol | 1.8.1.2 | DYA11_RS12815 [WP_029378768_1] | -
Serine O-acetyltransferase | Acetyl-CoA + L-Serine ⇌ O-Acetyl-L-serine + Coenzyme A | cytosol | 2.3.1.30 | DYA11_RS09335 [WP_017722322_1] or cysE [WP_037557109_1] or WP_038679752.1 | -